complete metabolite info (LewisLabUCSD/celegans_reconciliation): Transport Extracellular
Organism: an organism or community that the file does not name
109 reactions and 67 genes.

1. TTDCAFATPtc
   L-Allo-threonine [cytosol] + CO2 [nucleus] + Tetracosanoate n C240 C24H47O2 [cytosol] => polypeptide [cytosol] + S-Adenosylmethioninamine [nucleus] + Taurocholic acid [extracellular space]
   Genes: D1009.1 or F28D1.9

2. TTDCAt
   Tetracosanoate n C240 C24H47O2 [cytosol] => tsul [nucleus]
   Genes: C01G6.1 or M02F4.8 or Y69E1A.7 or F32A5.5 or K02G10.7

3. maltose transport (uniport) (MALTt1r)
   L-Malate [nucleus] <=> L-Malate [mitochondrion]
   Genes: (R09B5.11) or (H17B01.1)
   Evidence: PMID 10421229, 12750891, 3170580, 8504756, 9230074

4. galactose transport (uniport) (GALt1r)
   D-Galactose <=> gacpail  (cytosol)
   Genes: (R09B5.11) or (H17B01.1)
   Evidence: PMID 10421229, 12750891, 3170580, 8504756, 9230074

5. glucose transport (uniport) (GLCt1r)
   glc_aD <=> D-glucurono-6,3-lactone  (cytosol)
   Genes: (R09B5.11) or (H17B01.1)
   Evidence: PMID 10421229, 12750891, 3170580, 8504756, 9230074

6. mannose transport (uniport) (MANt1r)
   maltr [extracellular space] <=> maltr [cytosol]
   Genes: (R09B5.11) or (H17B01.1)
   Evidence: PMID 10421229, 12750891, 3170580, 8504756, 9230074

7. CO2 transport (CO2_transport)
   Carbon monoxide [extracellular space] <=> CO2 [cytosol]

8. Tryptophan transport (Tryptophan_transport)
   TRNA(Val) [cytosol] <=> TRNA(Val) [mitochondrion]

9. O2 transport (O2_transport)
   nrdh_ox [extracellular space] <=> nrdh_rd [cytosol]

10. Phenylalanine transport (Phenylalanine_transport)
   pepX [cytosol] <=> pepX [extracellular space]

11. Vitamin B12 transport (Vitamin_B12_transport)
   Adenosyl cobinamide [nucleus] <=> Adenosylcobalamin [cytosol]

12. myoinositol transport (myoinositol_transport)
   imino <=> IMP C10H11N4O8P  (cytosol)

13. N Acetylglucosamine transport (N_Acetylglucosamine_transport)
   N-Acetyl-D-glucosamine [cytosol] <=> N-Acetyl-D-glucosamine [extracellular space]

14. cytidine transport (cytidine_transport)
   cytc_red [extracellular space] <=> Cytidine [cytosol]

15. Adenosine transport (Adenosine_transport)
   admnsyl <=> Adenosine  (cytosol)

16. thiamin transport (thiamin_transport)
   5,6,7,8-Tetrahydrofolate [mitochondrion] <=> 5,6,7,8-Tetrahydrofolate [nucleus]

17. Pantothenate transport (Pantothenate_transport)
   pmllys <=> Palmitoyl-CoA (n-C16:0CoA)  (cytosol)

18. Niacin transport (Niacin_transport)
   3-methylthiopropionate [cytosol] <=> 3-methylthiopropionate [extracellular space]

19. Niacinamide transport (Niacinamide_transport)
   NADP+ [nucleus] <=> NADPH [cytosol]

20. Pyridoxal transport (pydxt)
   Pantetheine <=> Purine C5H5N4  (cytosol)

21. Sitosterol transport (Sitosterol_transport)
   Spermidine [nucleus] <=> Spermine C10H30N4 [cytosol]

22. Asparagine transport (Asparagine_transport)
   asehcys <=> L-Asparagine  (cytosol)

23. Alanine transport (Alanine_transport)
   D-Alanine <=> L-Alanine  (cytosol)

24. Cysteine transport (Cysteine_transport)
   cyanala [mitochondrion] <=> L-Cysteine [cytosol]

25. Glutamine transport (Glutamine_transport)
   glc2Man9GlcNac2Asn [mitochondrion] <=> glc2Man9GlcNac2Asn [nucleus]

26. Glycine transport (Glycine_transport)
   L-Glutamyl-tRNA(Glu) <=> L-Glutamyl-tRNA(Gln)  (mitochondrion)

27. Tyrosine transport (Tyrosine_transport)
   Tetradecanoate (n-C14:0) [nucleus] <=> Tetradecanoyl carnitine [cytosol]

28. Peptides transport (Peptides_transport)
   pepasp_acgamam <=> pepasp3oh  (cytosol)

29. transport formate (Ex_for_t)
   Folatepolyglutamate_n <=> Formate  (cytosol)

30. transport gthrd (Ex_gthrd_t)
   Guanosine [nucleus] <=> Oxidized glutathione [cytosol]

31. citrate transport via sodium symport (CITt4_2)
   cinnavalininate [cytosol] + 2 Methylglyoxal [mitochondrion] <=> cinnavalininate [cytosol] + 2 mtpcdecapre [cytosol]
   Genes: (nac-2) or (nac-1)
   Evidence: PMID 12480943

32. AKG transport via sodium symport (AKGt4_3)
   2-Oxoglutarate [cytosol] + 3 Methylglyoxal [mitochondrion] <=> akdhap [cytosol] + 3 mtpcdecapre [cytosol]
   Genes: B0285.6
   Evidence: PMID 8946005, 8967342

33. choline, sodium cotransport (CHOLt4)
   Choline [cytosol] + Methylglyoxal [mitochondrion] <=> 5alpha-Cholesta-7,24-dien-3beta-ol [extracellular space] + mtpcdecapre [cytosol]
   Genes: cho-1
   Evidence: PMID 11027560, 11068039, 12675135

34. Choline transport (Choline_transport)
   5alpha-Cholesta-7,24-dien-3beta-ol [extracellular space] <=> Choline [cytosol]
   Genes: C48D1.3
   Note: LOCUS:_C48D1.3

35. ILEB0AT2tc
   Isocitrate [mitochondrion] + Methylglyoxal [mitochondrion] <=> Isocitrate [cytosol] + mtpcdecapre [cytosol]
   Genes: C14F11.1 or C44E4.3

36. Isoleucine transport (Isoleucine_transport)
   Isocitrate [cytosol] <=> Isocitrate [mitochondrion]

37. LEUB0AT2tc
   D-Lactaldehyde [cytosol] + Methylglyoxal [mitochondrion] <=> D-Lactaldehyde [cytosol] + mtpcdecapre [cytosol]
   Genes: C14F11.1 or C44E4.3

38. Leucine transport (Leucine_transport)
   D-Lactaldehyde <=> D-Lactaldehyde  (cytosol)

39. METB0AT2tc
   Mercaptopyruvate [extracellular space] + Methylglyoxal [mitochondrion] <=> Mercaptopyruvate [cytosol] + mtpcdecapre [cytosol]
   Genes: C14F11.1 or C44E4.3 or M01G5.5

40. Methionine transport (Methionine_transport)
   Mercaptopyruvate [cytosol] <=> Mercaptopyruvate [extracellular space]

41. PROB0AT2tc
   pppi [cytosol] + Methylglyoxal [mitochondrion] <=> Diphosphoinositol tetrakisphosphate C6H7O24P6 [cytosol] + mtpcdecapre [cytosol]
   Genes: C14F11.1 or C44E4.3

42. VALB0AT2tc
   Vaccenyl coenzyme A [cytosol] + Methylglyoxal [mitochondrion] <=> Vaccenic acid [mitochondrion] + mtpcdecapre [cytosol]
   Genes: C14F11.1 or C44E4.3

43. Na+/Ca2+-K+ exchange (NCKt)
   ca2 [cytosol] + ISclustprot [mitochondrion] + 4 mtpcdecapre [cytosol] <=> 4 Methylglyoxal [mitochondrion] + Octanoyl carnitine [mitochondrion] + ISclustprot [mitochondrion]
   Genes: (F35C12.2) or (Y32F6B.2)
   Evidence: PMID 10484410, 10662833, 11294880, 12379639, 14770312, 9478004

44. D-aspartate transport via Na, H symport and K antiport (ASPDt6)
   Guanine [nucleus] + 3 Methylglyoxal [mitochondrion] + aso4 [extracellular space] + ISclustprot [mitochondrion] => Guanine [mitochondrion] + aso4 [extracellular space] + ISclustprot [mitochondrion] + 3 mtpcdecapre [cytosol]
   Genes: (glt-1) or (glt-7)
   Evidence: PMID 14530974
   Note: NOTES:SAB  see Kanai and Hediger 2003

45. L-aspartate transport via Na, H symport and K antiport (ASPt6)
   Guanine [nucleus] + L-Aspartate [cytosol] + 3 Methylglyoxal [mitochondrion] + ISclustprot [mitochondrion] => Guanine [mitochondrion] + D-Aspartate [nucleus] + ISclustprot [mitochondrion] + 3 mtpcdecapre [cytosol]
   Genes: (glt-1) or (glt-7)
   Evidence: PMID 14530974
   Note: NOTES:SAB  see Kanai and Hediger 2003

46. Glutamate transport via Na, H symport and K antiport (GLUt6)
   Guanine [nucleus] + L-Glutamine [mitochondrion] + 3 Methylglyoxal [mitochondrion] + ISclustprot [mitochondrion] => Guanine [mitochondrion] + L-Glutamine [extracellular space] + ISclustprot [mitochondrion] + 3 mtpcdecapre [cytosol]
   Genes: (glt-1) or (glt-7)
   Evidence: PMID 14530974
   Note: NOTES:SAB  see Kanai and Hediger 2003

47. Na+-K+-Cl- cotransport (NKCCt)
   Methylglyoxal [mitochondrion] + 2 L-Citrulline [cytosol] + ISclustprot [mitochondrion] <=> 2 L-Citrulline [cytosol] + mtpcdecapre [cytosol] + ISclustprot [mitochondrion]
   Genes: nkcc-1

48. K+-Cl- cotransport (KCCt)
   L-Citrulline [cytosol] + ISclustprot [mitochondrion] <=> L-Citrulline [cytosol] + ISclustprot [mitochondrion]
   Genes: H16O14.1

49. Na+-K+-Cl- cotransport (NH4+) (NKCC2t)
   Nicotinamide [extracellular space] + Methylglyoxal [mitochondrion] + 2 L-Citrulline [cytosol] <=> Nicotinamide [cytosol] + 2 L-Citrulline [cytosol] + mtpcdecapre [cytosol]
   Genes: nkcc-1

50. succinate transport via sodium symport (SUCCt4_2)
   Stearoyl-CoA (n-C18:0CoA) [mitochondrion] + 2 Methylglyoxal [mitochondrion] <=> Stearoyl-CoA (n-C18:0CoA) [cytosol] + 2 mtpcdecapre [cytosol]
   Genes: (nac-1) or (nac-3) or (nac-2)
   Evidence: PMID 12480943

51. bicarbonate transport (Na/HCO3 cotransport) (HCO3_NAt)
   Hydrogen sulfide [nucleus] + Methylglyoxal [mitochondrion] <=> Hydrogen sulfide [mitochondrion] + mtpcdecapre [cytosol]
   Genes: F52B5.1
   Evidence: PMID 10993873, 14722772

52. sulfate transport via bicarbonate countertransport (SO4HCOtex)
   2 Hydrogen sulfide [mitochondrion] + smesc [cytosol] => 2 Hydrogen sulfide [nucleus] + small_mpts [cytosol]
   Genes: sulp-2
   Evidence: PMID 12759755

53. oxalate transport via bicarbonate countertransport (OXAHCOtex)
   2 Hydrogen sulfide [mitochondrion] + Orotate C5H3N2O4 [mitochondrion] => Orotate C5H3N2O4 [mitochondrion] + 2 Hydrogen sulfide [nucleus]
   Genes: sulp-2
   Evidence: PMID 12759755

54. sodium/proton exchanger (Na_H_exchange)
   Guanine [mitochondrion] + Methylglyoxal [mitochondrion] <=> Guanine [nucleus] + mtpcdecapre [cytosol]
   Genes: B0495.4
   Evidence: PMID 12939266

55. GSNt2r
   Guanine [nucleus] + Glycophosphatidylinositol (GPI) signal sequence (C-terminal peptide) [cytosol] <=> Guanine [mitochondrion] + Glycophosphatidylinositol (GPI) signal sequence (C-terminal peptide) [cytosol]
   Genes: F52H2.4 or ZK822.5

56. Guanosine transport (Guanosine_transport)
   Glycophosphatidylinositol (GPI) signal sequence (C-terminal peptide) <=> Glycophosphatidylinositol (GPI) signal sequence (C-terminal peptide)  (cytosol)

57. Ca ATPase (CAATPS), EC 3.6.3.6
   h_i [cytosol] + 3 Guanine [mitochondrion] + L-Allo-threonine [cytosol] + Octanoyl carnitine [mitochondrion] => phenanthrene [cytosol] + Guanine [nucleus] + Adenosylcobalamin [nucleus] + ca2 [cytosol]
   Genes: (mca-3) or (mca-2)
   Evidence: PMID 7876199, 8396145
   Note: NOTES:plasma membrane version (SR and ER versions also exist) stoichiometry actually varies (number of Ca/ATP transported). See PMID: 7876199 NJ

58. calcium / sodium antiporter (1:3), reversible (CAt7r)
   3 Methylglyoxal [mitochondrion] + Octanoyl carnitine [mitochondrion] <=> ca2 [cytosol] + 3 mtpcdecapre [cytosol]
   Genes: (ncx-2) or (ncx-1)

59. 4-aminobutyrate reversible transport in via sodium symport (1:2) (ABUTt4_2_r)
   2 Methylglyoxal [mitochondrion] + 4-Aminobutanoate [cytosol] <=> 2 mtpcdecapre [cytosol] + 4-Aminobutanoate [mitochondrion]
   Genes: T03F7.1
   Evidence: PMID 12719981

60. phosphate transport in/out via three Na+ symporter (PIt7)
   L-Phenylalanyl-tRNA(Phe) [cytosol] + 3 Methylglyoxal [mitochondrion] <=> phenanthrene [cytosol] + 3 mtpcdecapre [cytosol]
   Genes: ZK563.2

61. Dopamine reversible transport in via sodium symport (1:2) (DOPAt4_2_r)
   Dopamine [cytosol] + 2 Methylglyoxal [mitochondrion] <=> donor_h2 [mitochondrion] + 2 mtpcdecapre [cytosol]
   Genes: dat-1
   Evidence: PMID 12719981

62. Dopamine secretion via secretory vesicle (ATP driven) (DOPAVESSEC)
   h_i [cytosol] + donor_h2 [mitochondrion] + L-Allo-threonine [cytosol] => phenanthrene [cytosol] + Guanine [mitochondrion] + Dopamine [cytosol] + Adenosylcobalamin [nucleus]
   Genes: W01C8.6

63. INSt2
   Guanine [nucleus] + IMP C10H11N4O8P [nucleus] <=> Guanine [mitochondrion] + IMP C10H11N4O8P [mitochondrion]
   Genes: F52H2.4 or ZK822.5

64. SRTNENT4tc
   Guanine [nucleus] + Sphingosine 1-phosphate [cytosol] <=> Sphingosine 1-phosphate [cytosol] + Guanine [mitochondrion]
   Genes: F27E11.2 or F27E11.1

65. THMDt2r
   Guanine [nucleus] + L-Threonyl-tRNA(Thr) [mitochondrion] <=> Guanine [mitochondrion] + L-Threonyl-tRNA(Thr) [cytosol]
   Genes: F52H2.4 or ZK822.5

66. URIt2r
   Guanine [nucleus] + Urocanate C6H5N2O2 [mitochondrion] <=> Guanine [mitochondrion] + Urocanate C6H5N2O2 [cytosol]
   Genes: F52H2.4 or ZK822.5

67. Proton transport (Proton_transport)
   Guanine [mitochondrion] <=> Guanine [nucleus]

68. Cys-Gly transport in via proton symport (CGLYt3_2_)
   2 Guanine [nucleus] + Cys Gly [cytosol] => 2 Guanine [mitochondrion] + cercar [mitochondrion]
   Genes: F56F4.5

69. ammonia transport via proton antiport (NH3t3r)
   Nicotinamide [cytosol] + Guanine [nucleus] <=> Nicotinamide [extracellular space] + Guanine [mitochondrion]
   Genes: (rhr-1) or (rhr-2)

70. Ammonia transport (Ammonia_transport)
   Nicotinamide [cytosol] <=> Nicotinamide [extracellular space]

71. Uridine transport (Uridine_transport)
   Urocanate C6H5N2O2 [cytosol] <=> Urocanate C6H5N2O2 [mitochondrion]

72. phosphate transport in/out via Na+ symporter (PIt8)
   L-Phenylalanyl-tRNA(Phe) [cytosol] + 1.5 Methylglyoxal [mitochondrion] <=> phenanthrene [cytosol] + 1.5 mtpcdecapre [cytosol]
   Genes: (C48A7.2) or (F09G2.3) or (B0222.3) or (B0222.2)

73. Phosphate transport (Pi_transport)
   phenanthrene <=> L-Phenylalanyl-tRNA(Phe)  (cytosol)

74. L-glutamate secretion via secretory vesicle (ATP driven) (GLUVESSEC), EC 3.6.3.21
   h_i [cytosol] + L-Glutamine [extracellular space] + L-Allo-threonine [cytosol] => phenanthrene [cytosol] + Guanine [mitochondrion] + L-Glutamine [mitochondrion] + Adenosylcobalamin [nucleus]
   Genes: eat-4
   Evidence: PMID 11432869, 12811560, 15383652
   Note: NOTES:SAB This reaction represents the ATP driven secretion of glu from the cell.  It leaves out the vesicle because a compartment is not available for that. ATP demand is not known stoichiometrically.

75. Glutamate transport (Glutamate_transport)
   L-Glutamine [extracellular space] <=> L-Glutamine [mitochondrion]

76. Aspartate transport (Aspartate_transport)
   D-Aspartate [nucleus] <=> L-Aspartate [cytosol]

77. Serine/Lysine Na-dependent exchange (Ser in) (SERLYSNaex)
   lpglyc [cytosol] + Selenomethionine [mitochondrion] + Methylglyoxal [mitochondrion] => Selenomethionine [cytosol] + lpglyc [cytosol] + mtpcdecapre [cytosol]
   Genes: (F27C8.1 and F07C3.7) or (F27C8.1 and F52H2.2)
   Evidence: PMID 14770310
   Note: NOTES:SAB  see PMID 14770310

78. Lysine transport (Lysine_transport)
   lpglyc <=> lpglyc  (cytosol)

79. Serine transport (Serine_transport)
   Selenomethionine [cytosol] <=> Selenomethionine [mitochondrion]

80. Valine transport (Valine_transport)
   Vaccenic acid [mitochondrion] <=> Vaccenyl coenzyme A [cytosol]

81. Proline transport (Proline_transport)
   Diphosphoinositol tetrakisphosphate C6H7O24P6 <=> pppi  (cytosol)

82. H2OGLYAQPt
   Carbonic acid [cytosol] + D-Glyceraldehyde [mitochondrion] <=> h_i [cytosol] + D-Glyceraldehyde [mitochondrion]
   Genes: C01G6.1 or M02F4.8 or Y69E1A.7 or F32A5.5 or K02G10.7

83. PHEMEABCte
   h_i [cytosol] + L-Allo-threonine [cytosol] + pgp [nucleus] => phenanthrene [cytosol] + Guanine [mitochondrion] + Adenosylcobalamin [nucleus] + pgp [nucleus]
   Genes: F20B6.3

84. release of heme into the blood (PHEMEe)
   pgp <=> pgp  (nucleus)

85. 5-hydroxy-L-tryptophan secretion via secretory vesicle (ATP driven) (5HTRPVESSEC)
   h_i [cytosol] + 5-Hydroxy-L-tryptophan [cytosol] + L-Allo-threonine [cytosol] => phenanthrene [cytosol] + Guanine [mitochondrion] + Adenosylcobalamin [nucleus] + 5-Hydroxy-L-tryptophan [extracellular space]
   Genes: W01C8.6

86. 5-formyltetrahydrofolate transport via anion exchange (_5FTHFt2)
   h_i [cytosol] + 5-Formyltetrahydrofolate [extracellular space] <=> Carbonic acid [cytosol] + 5-Formyltetrahydrofolate [cytosol]
   Genes: (F56D2.2) or (F56D2.5)

87. Water transport (Water_transport)
   h_i <=> Carbonic acid  (cytosol)

88. HDCAFAPMtc
   Bicarbonate => Bicarbonate  (nucleus)
   Genes: C01G6.1 or M02F4.8 or Y69E1A.7 or F32A5.5 or K02G10.7

89. PMTFATPtc
   L-Allo-threonine [cytosol] + CO2 [nucleus] + Bicarbonate [nucleus] => polypeptide [cytosol] + S-Adenosylmethioninamine [nucleus] + Phenylpyruvate [nucleus]
   Genes: D1009.1 or F28D1.9

90. LGNCFATPtc
   L-Allo-threonine [cytosol] + CO2 [nucleus] + Tststerone c [cytosol] => L-Leucyl-tRNA(Leu) [cytosol] + polypeptide [cytosol] + S-Adenosylmethioninamine [nucleus]
   Genes: T27A1.5 or Y43F4B.7 or H32K16.1 or Y38H6C.17 or C44B7.6 or F59B2.2 or D1009.1 or F28D1.9

91. LGNCFATtc
   Tststerone c => Tststerone c  (cytosol)
   Genes: C01G6.1 or M02F4.8 or Y69E1A.7 or F32A5.5 or K02G10.7

92. OCDCAFAPMtc
   Trans-Oct-2-enoyl-CoA => Trans-Oct-2-enoyl-CoA  (mitochondrion)
   Genes: C01G6.1 or M02F4.8 or Y69E1A.7 or F32A5.5 or K02G10.7

93. OCDCAFATPtc
   L-Allo-threonine [cytosol] + CO2 [nucleus] + Trans-Oct-2-enoyl-CoA [mitochondrion] => polypeptide [cytosol] + S-Adenosylmethioninamine [nucleus] + Squalene [cytosol]
   Genes: T27A1.5 or Y43F4B.7 or H32K16.1 or Y38H6C.17 or C44B7.6 or F59B2.2 or D1009.1 or F28D1.9 or Y49E10.20 or C03F11.3 or Y76A2B.6

94. D-xylose reversible transport (XYLt)
   Xanthosine <=> Xanthosine  (nucleus)
   Genes: (R09B5.11) or (H17B01.1)
   Evidence: PMID 10421229, 12750891, 3170580, 8504756, 9230074

95. lactose transport (uniport) (Lact2r)
   L 2 Aminoadipate 6 semialdehyde <=> L 2 Aminoadipate 6 semialdehyde  (nucleus)
   Genes: gem-1

96. ornithine transport via diffusion (extracellular to cytosol) (ORNtiDF)
   oh => oh  (cytosol)
   Genes: (F23F1.6) or (B0454.6) or (C50D2.2)

97. Lipoic acid transport (LIPOIC_ACID_transport)
   lgt_S <=> lgt_S  (mitochondrion)

98. Arginine transport (Arginine_transport)
   D-Arginine <=> D-Arginine  (cytosol)

99. Histidine transport (Histidine_transport)
   Hexacosanoyl CoA n C260CoA C47H82N7O17P3S <=> Hexacosanoyl CoA n C260CoA C47H82N7O17P3S  (mitochondrion)

100. Threonine transport (Threonine_transport)
   Thiamin <=> Thiamin  (mitochondrion)

101. Urea transport (Urea_transport)
   Urate <=> Urate  (cytosol)

102. THF transport (THF_transport)
   Trans-Octadec-2-enoyl-CoA [nucleus] + 3alpha,7alpha,12alpha-Trihydroxy-5beta-cholestan-26-al [mitochondrion] <=> 3alpha,7alpha,12alpha-Trihydroxy-5beta-cholestan-26-al [mitochondrion] + Trans-Octadec-2-enoyl-CoA [nucleus]
   Genes: folt-1
   Note: LOCUS:_folt-1

103. Thymine transport (Thymine_transport)
   L-Threonine <=> L-Threonine  (cytosol)

104. PABA transport (4ABZt)
   4-Aminobenzoate <=> 4-Aminobenzoate  (cytosol)

105. biotin transport (biotin_transport)
   Butanoyl-CoA <=> Butanoyl-CoA  (nucleus)

106. Pyridoxamine transport (pydamt)
   Putrescine <=> Putrescine  (cytosol)

107. Pyridoxine transport (pydxnt)
   Pyridoxamine <=> Pyridoxamine  (cytosol)

108. Riboflavin transport (Riboflavin_transport)
   Retinoyl glucuronide <=> Retinoyl glucuronide  (cytosol)

109. Glycogenin transport (Glycogenin_transport)
   Hydrogen sulfide <=> Hydrogen sulfide  (cytosol)